Lactobacillus fermentum strain S6 (Tjmoutinho/Lactobacillus): Glycerophospholipid metabolism
Organism: Limosilactobacillus fermentum
9 reactions and 10 genes.
The model file names no subsystems; reactions are grouped by the subsystem or pathway that their identifiers have in BiGG, VMH, KEGG or MetaCyc, so a group may be only a fragment of its pathway.

reaction | equation | compartment | EC | gene rule | PMID
sn-Glycero-3-phosphocholine glycerophosphohydrolase | H2O + Glycerophosphocholine → H+ + Glycerol-3-phosphate + Choline | cytosol | 3.1.4.2, 3.1.4.46 | 1613_._134_._peg_._1163 or 1613_._134_._peg_._859 | -
sn-Glycerol-3-phosphate:NADP+ 2-oxidoreductase | NADP + Glycerol-3-phosphate ⇌ NADPH + H+ + Glycerone-phosphate | cytosol | 1.1.1.94 | 1613_._134_._peg_._1767 or 1613_._134_._peg_._1767 | -
sn-Glycerol-3-phosphate:NAD+ 2-oxidoreductase | NAD + Glycerol-3-phosphate ⇌ NADH + H+ + Glycerone-phosphate | cytosol | 1.1.1.8, 1.1.1.94 | 1613_._134_._peg_._1767 or 1613_._134_._peg_._1767 | -
Acyl-CoA:glycerone-phosphate O-acyltransferase | Glycerone-phosphate + Acyl-CoA ⇌ CoA + Acylglycerone phosphate | cytosol | 2.3.1.42 | 1613_._134_._peg_._1774 or 1613_._134_._peg_._1775 or 1613_._134_._peg_._1776 or 1613_._134_._peg_._1884 | -
sn-Glycero-3-phosphoethanolamine glycerophosphohydrolase | H2O + Glycerophosphoethanolamine ⇌ H+ + Glycerol-3-phosphate + Aminoethanol | cytosol | 3.1.4.2, 3.1.4.46 | 1613_._134_._peg_._1163 or 1613_._134_._peg_._859 | -
CTP:sn-glycerol-3-phosphate cytidylyltransferase | CTP + Glycerol-3-phosphate → PPi + CDPglycerol | cytosol | 2.7.7.39 | - | -
ethanolamine ammonia-lyase (acetaldehyde-forming) | Aminoethanol ⇌ NH3 + Acetaldehyde | cytosol | 4.3.1.7 | 1613_._134_._peg_._278 | -
ATP:choline phosphotransferase | ATP + Choline ⇌ ADP + H+ + Phosphocholine | cytosol | 2.7.1.32 | 1613_._134_._peg_._987 | -
CTP:ethanolamine-phosphate cytidylyltransferase | CTP + Phosphoethanolamine ⇌ PPi + CDPethanolamine | cytosol | 2.7.7.14 | 1613_._134_._peg_._460 | -